RPMI_8226 (SysBioChalmers/EnzymeConstrained_humanModels): Omega-6 fatty acid metabolism
Organism: Homo sapiens
34 reactions and 29 genes.

reaction | equation | compartment | EC | gene rule | PMID
Linoleoyl Coenzyme A, Ferrocytochrome B5:Oxygen Oxidoreductase (6, 7 Cis-Dehydrogenating) | H+ + linoleoyl-CoA + NADPH + O2 → gamma-linolenoyl-CoA + 2 H2O + NADP+ | cytosol | 1.14.19.3 | FADS2 or FADS1 or FADS3 | -
HMR_2371 | gamma-linolenoyl-CoA + H+ + malonyl-CoA → 3-oxo-dihomo-gamma-linolenoyl-CoA + CO2 + CoA | cytosol | 2.3.1.199 | ELOVL5 or ELOVL1 or ELOVL6 | 10970790
HMR 2374 | 3-oxo-dihomo-gamma-linolenoyl-CoA + H+ + NADPH → 3(S)-hydroxy-dihomo-gamma-linolenoyl-CoA + NADP+ | cytosol | - | - | -
HMR 2376 | 3(S)-hydroxy-dihomo-gamma-linolenoyl-CoA → H2O + trans-2-cis,cis,cis-8,11,14-eicosatetraenoyl-CoA | cytosol | - | - | -
HMR_2378 | H+ + NADPH + trans-2-cis,cis,cis-8,11,14-eicosatetraenoyl-CoA → dihomo-gamma-linolenoyl-CoA + NADP+ | cytosol | 1.3.1.93 | TECR | 10970790
HMR 2380 | dihomo-gamma-linolenoyl-CoA + H+ + NADPH + O2 → arachidonyl-CoA + 2 H2O + NADP+ | cytosol | 1.14.19.- | FADS2 or FADS1 or FADS3 | -
HMR_2383 | arachidonyl-CoA + H+ + malonyl-CoA → 3-oxo-docosa-7,10,13,16-all-cis-tetraenoyl-CoA + CO2 + CoA | cytosol | 2.3.1.199 | ELOVL5 or ELOVL1 or ELOVL6 | 10970790
HMR_2387 | 3-oxo-docosa-7,10,13,16-all-cis-tetraenoyl-CoA + H+ + NADPH → 3(S)-hydroxy-docosa-7,10,13,16-all-cis-tetraenoyl-CoA + NADP+ | cytosol | 1.1.1.330 | HSD17B12 | 10970790
HMR_2389 | 3(S)-hydroxy-docosa-7,10,13,16-all-cis-tetraenoyl-CoA → (2E,7Z,10Z,13Z,16Z)-docosapentaenoyl-CoA + H2O | cytosol | 4.2.1.134 | HACD3 or HIGD2A or HACD2 | 10970790
HMR_2415 | dihomo-gamma-linolenoyl-CoA + H+ + malonyl-CoA → 3-oxo-docosa-cis,cis,cis-10,13,16-trienoyl-CoA + CO2 + CoA | cytosol | 2.3.1.199 | ELOVL5 or ELOVL1 or ELOVL6 | 10970790
HMR_2417 | 3-oxo-docosa-cis,cis,cis-10,13,16-trienoyl-CoA + H+ + NADPH → 3(S)-hydroxy-10,13,16-all-cis-docosatrienoyl-CoA + NADP+ | cytosol | 1.1.1.330 | HSD17B12 | 10970790
HMR_2419 | 3(S)-hydroxy-10,13,16-all-cis-docosatrienoyl-CoA → H2O + trans,cis,cis,cis-2,10,13,16-docosatetraenoyl-CoA | cytosol | 4.2.1.134 | HACD3 or HIGD2A or HACD2 | 10970790
HMR_2421 | H+ + NADPH + trans,cis,cis,cis-2,10,13,16-docosatetraenoyl-CoA → 10,13,16-docosatrienoyl-CoA + NADP+ | cytosol | 1.3.1.93 | TECR | 10970790
Very-Long-Chain 3-Oxoacyl Coenzyme A Synthase | (7Z,10Z,13Z,16Z)-docosatetraenoyl-CoA + H+ + malonyl-CoA → 3-oxo-tetracosa-9,12,15,18-all-cis-tetraenoyl-CoA + CO2 + CoA | cytosol | 2.3.1.199 | ELOVL5 or ELOVL1 or ELOVL6 | -
HMR_2397 | 3-oxo-tetracosa-9,12,15,18-all-cis-tetraenoyl-CoA + H+ + NADPH → 3(S)-hydroxy-tetracosa-12,15,18,21-all-cis-tetraenoyl-CoA + NADP+ | cytosol | 1.1.1.330 | HSD17B12 | 10970790
HMR_2399 | 3(S)-hydroxy-tetracosa-12,15,18,21-all-cis-tetraenoyl-CoA → 2-trans-9,12,15,18-all-cis-tetracosapentaenoyl-CoA + H2O | cytosol | 4.2.1.134 | HACD3 or HIGD2A or HACD2 | 10970790
HMR_2401 | 2-trans-9,12,15,18-all-cis-tetracosapentaenoyl-CoA + H+ + NADPH → (9Z,12Z,15Z,18Z)-tetracosatetraenoyl-CoA + NADP+ | cytosol | 1.3.1.93 | TECR | 10970790
HMR_2408 | (6Z,9Z,12Z,15Z,18Z)-tetracosapentaenoyl-CoA + O2 → H2O2 + trans-2-all-cis-6,9,12,15,18-tetracosahexaenoyl-CoA | peroxisome | 1.3.3.6 | ACOX3 or ACOX1 | 11734209
HMR_2411 | 3-oxo-all-cis-6,9,12,15,18-tetracosapentaenoyl-CoA + CoA → (4Z,7Z,10Z,13Z,16Z)-docosapentaenoyl-CoA + acetyl-CoA | peroxisome | 2.3.1.16 | ACAA1 and MYO5B | 11734209
HMR_2423 | H+ + linoleoyl-CoA + malonyl-CoA → 3-oxoeicosa-cis,cis-11,14-dienoyl-CoA + CO2 + CoA | cytosol | 2.3.1.199 | ELOVL5 or ELOVL1 or ELOVL6 | 10970790
HMR_2426 | 3-oxoeicosa-cis,cis-11,14-dienoyl-CoA + H+ + NADPH → (3S)-hydroxy-eicosa-cis,cis-11,14-dienoyl-CoA + NADP+ | cytosol | 1.1.1.330 | HSD17B12 | 10970790
HMR_2428 | (3S)-hydroxy-eicosa-cis,cis-11,14-dienoyl-CoA → H2O + trans,cis,cis-2,11,14-eicosatrienoyl-CoA | cytosol | 4.2.1.134 | HACD3 or HIGD2A or HACD2 | 10970790
HMR_2430 | H+ + NADPH + trans,cis,cis-2,11,14-eicosatrienoyl-CoA → (11Z,14Z)-eicosadienoyl-CoA + NADP+ | cytosol | 1.3.1.93 | TECR | 10970790
Very-Long-Chain 3-Oxoacyl Coenzyme A Synthase | (11Z,14Z)-eicosadienoyl-CoA + H+ + malonyl-CoA → 3-oxodocasa-cis,cis-13,16-dienoyl-CoA + CO2 + CoA | cytosol | 2.3.1.199 | ELOVL5 or ELOVL1 or ELOVL6 | 10970790
Very-Long-Chain 3-Oxoacyl Coenzyme A Reductase | 3-oxodocasa-cis,cis-13,16-dienoyl-CoA + H+ + NADPH → (3S)-hydroxy-docasa-cis,cis-13,16-dienoyl-CoA + NADP+ | cytosol | 1.1.1.330 | HSD17B12 | 10970790
Very-Long-Chain (3R)-3-Hydroxyacyl Coenzyme A Dehydratase | (3S)-hydroxy-docasa-cis,cis-13,16-dienoyl-CoA → H2O + trans,cis,cis-2,13,16-docasatrienoyl-CoA | cytosol | 4.2.1.134 | HACD3 or HIGD2A or HACD2 | 10970790
Very-Long-Chain Enoyl Coenzyme A Reductase | H+ + NADPH + trans,cis,cis-2,13,16-docasatrienoyl-CoA → (13Z,16Z)-docosadienoyl-CoA + NADP+ | cytosol | 1.3.1.93 | TECR | 10970790
Medium-Chain Acyl Coenzyme A Dehydrogenase | FAD + gamma-linolenoyl-CoA → (2E,6Z,9Z,12Z)-octadecatetraenoyl-CoA + FADH2 | mitochondria | 1.3.8.7, 1.3.8.8, 1.3.8.9, 1.3.99.- | ACADVL or ACADM or ACAD9 | 10407780, 7775433
Enoyl Coenzyme A Hydratase | (2E,6Z,9Z,12Z)-octadecatetraenoyl-CoA + H2O → 3(S)-hydroxy-(6Z,9Z,12Z)-octadecatrienoyl-CoA | mitochondria | 4.2.1.17 | HADHA and EHHADH and ECHS1 | 10407780, 7775433
3-Hydroxyacyl Coenzyme A Dehydrogenase | 3(S)-hydroxy-(6Z,9Z,12Z)-octadecatrienoyl-CoA + NAD+ ⇌ 3-oxo-(6Z,9Z,12Z)-octadecatrienoyl-CoA + H+ + NADH | mitochondria | 1.1.1.35, 1.1.1.211 | HSD17B10 and HADHA and HADH | 10407780, 7775433
Acetyl Coenzyme A C-Acyltransferase | (4Z,7Z,10Z)-hexadecatrienoyl-CoA + acetyl-CoA ⇌ 3-oxo-(6Z,9Z,12Z)-octadecatrienoyl-CoA + CoA | mitochondria | 2.3.1.16, 1.1.1.211 | HADHA and HADHB and ACAA2 | 10407780, 7775433
Medium-Chain Acyl Coenzyme A Dehydrogenase | (4Z,7Z,10Z)-hexadecatrienoyl-CoA + O2 → (2E,4Z,7Z,10Z)-hexadecatetraenoyl-CoA + H2O2 | mitochondria | 1.3.8.7, 1.3.8.8, 1.3.8.9, 1.3.99.- | ACADVL or ACADM or ACAD9 | 10407780, 7775433
2, 4-Dienoyl Coenzyme A Reductase (NADPH) | (2E,4Z,7Z,10Z)-hexadecatetraenoyl-CoA + H+ + NADPH ⇌ (3Z,7Z,10Z)-hexadecatrienoyl-CoA + NADP+ | mitochondria | 1.3.1.34 | DECR1 or DECR2 | 10407780, 7775433
HMR_3458 | (3Z,7Z,10Z)-hexadecatrienoyl-CoA → trans,cis,cis-2,7,10-hexadecatrienoyl-CoA | mitochondria | 5.3.3.8 | ECI1 or ECI2 | 10407780, 7775433

Genes: FADS2, FADS1, FADS3, ELOVL5, ELOVL1, ELOVL6, TECR, HSD17B12, HACD3, HIGD2A, HACD2, ACOX3, ACOX1, ACAA1, MYO5B, ACADVL, ACADM, ACAD9, HADHA, EHHADH, ECHS1, HSD17B10, HADH, HADHB, ACAA2, DECR1, DECR2, ECI1, ECI2